One subsystem of AGORA 1.03 Coprococcus catus GD/7, a genome-scale metabolic model of Coprococcus catus GD/7: 4 reactions and 5 genes.

1. 3, 4-Dihydroxyphenylethyleneglycol:NAD+ Oxidoreductase, EC 1.1.1.1
   3,4-Dihydroxymandelaldehyde + H+ + NADH <-> 3,4-Dihydroxyphenylethyleneglycol + NAD+  (cytosol)
   Genes: g.3102.peg.1165 or g.3102.peg.1432

2. prephenate dehydrogenase, EC 1.3.1.12
   NAD+ + Prephenate -> 3-(4-hydroxyphenyl)pyruvate + CO2 + NADH  (cytosol)
   Genes: 717962.3.peg.1772

3. Tyrosine Transaminase, EC 2.6.1.1, 2.6.1.5, 2.6.1.57
   2-Oxoglutarate + L-tyrosine <-> 3-(4-hydroxyphenyl)pyruvate + L-glutamate(1-)  (cytosol)
   Genes: 717962.3.peg.3065

4. PrephenateNADP+ oxidoreductase(decarboxylating), EC 1.3.1.13
   NADP+ + Prephenate -> 3-(4-hydroxyphenyl)pyruvate + CO2 + NADPH  (cytosol)
   Genes: g.3102.peg.215

Subsystem: Tyrosine metabolism